Carbohydrates and related molecules in an organism or community that the file does not name
Subsystem of SRR9206104.asm1 (Gibbons-Lab/2021_microbiome_course_data), a genome-scale metabolic model of an organism or community that the file does not name. It holds 6 reactions and 5 genes.
The model file names no subsystems; reactions are grouped by the subsystem or pathway that their identifiers have in BiGG, VMH, KEGG or MetaCyc, so a group may be only a fragment of its pathway.

1. Arabinose reductase, EC 1.1.1.2, 1.1.1.21
   L-Arabinose + H+ + NADPH ⇌ L Arabinitol + NADP+  (cytosol)
   Genes: k141_1085_238
   MetaNetX MNXR95911

2. Glyoxalate carboligase, EC 4.1.1.47
   2 Glyoxylate + H+ → 2 Hydroxy 3 oxopropanoate + CO2  (cytosol)
   Genes: k141_398_41
   Rhea 10136, 10137; KEGG R00013; MetaNetX MNXR100303

3. 2 hydroxy 3 oxopropionate reductase  NAD, EC 1.1.1.60
   (R)-Glycerate + NAD+ ⇌ 2 Hydroxy 3 oxopropanoate + H+ + NADH  (cytosol)
   Rhea 18845, 18846; KEGG R01745; MetaNetX MNXR100682

4. Inositol catabolic reactions  lumped
   2-Inosose + ATP → ADP + Dihydroxyacetone phosphate + 2 H+ + Malonate semialdehyde  (cytosol)
   Genes: k141_477_43 and k141_850_42
   MetaNetX MNXR100843

5. B phosphoglucomutase, EC 5.4.2.6
   Beta D glucose 6 phosphate ⇌ Beta D Glucose 1 phosphate  (cytosol)
   Rhea 20113, 20114; KEGG R02728; MetaNetX MNXR102549

6. Succinate dehydrogenase
   FADH2 [cytosol] + 2 H+ [extracellular space] + Menaquinone 7 [cytosol] → FAD [cytosol] + 2 H+ [cytosol] + Menaquinol 7 [cytosol]
   Genes: k141_325_22
   MetaNetX MNXR104631

Genes: k141_1085_238, k141_398_41, k141_477_43, k141_850_42, k141_325_22